Generic genome-scale metabolic model of Homo sapiens (QuantitativeBiology/ai-hackathon-humangem): Cholesterol biosynthesis 3 (Kandustch-Russell pathway)
Organism: Homo sapiens
16 reactions and 9 genes.

reaction | equation | compartment | EC | gene rule | PMID
lanosterol delta24-reductase | H+ + lanosterol + NADPH -> 24,25-dihydrolanosterol + NADP+ | cytosol | 1.3.1.72 | DHCR24 | -
cytochrome P450 (24,25-dihydrolanosterol) | 24,25-dihydrolanosterol + H+ + NADPH + O2 -> 4,4-dimethyl-14alpha-hydroxymethyl-5alpha-cholesta-8-en-3beta-ol + H2O + NADP+ | cytosol | 1.14.14.154 | CYP51A1 | -
cytochrome P450 | 4,4-dimethyl-14alpha-hydroxymethyl-5alpha-cholesta-8-en-3beta-ol + H+ + NADPH + O2 -> 4,4-dimethyl-14alpha-formyl-5alpha-cholesta-8-en-3beta-ol + 2 H2O + NADP+ | cytosol | 1.14.14.154 | CYP51A1 | -
cytochrome P450 (4,4-dimethyl-14alpha-formyl-5alpha-cholesta-8-en-3beta-ol) | 4,4-dimethyl-14alpha-formyl-5alpha-cholesta-8-en-3beta-ol + NADPH + O2 -> formate + H2O + NADP+ + 4,4-dimethyl-5alpha-cholesta-8,14-dien-3beta-ol | cytosol | 1.14.14.154 | CYP51A1 | -
Delta(14)-sterol reductase (4,4-dimethyl-5alpha-cholesta-8,14-dien-3-beta-ol) | H+ + NADPH + 4,4-dimethyl-5alpha-cholesta-8,14-dien-3beta-ol -> 4,4-dimethyl-5alpha-cholesta-8-en-3-beta-ol + NADP+ | cytosol | 1.3.1.70 | LBR or TM7SF2 | 11111101
4alpha-methylsterol monooxygenase (4,4-dimethyl-5alpha-cholesta-8-en-3-beta-ol) | 4,4-dimethyl-5alpha-cholesta-8-en-3-beta-ol + H+ + NADPH + O2 -> 4alpha-hydroxymethyl-4beta-methyl-5alpha-cholesta-8-en-3beta-ol + H2O + NADP+ | cytosol | 1.14.18.9 | MSMO1 or FAXDC2 | -
4alpha-methylsterol monooxygenase | 4alpha-hydroxymethyl-4beta-methyl-5alpha-cholesta-8-en-3beta-ol + H+ + NADPH + O2 -> 4alpha-formyl-4beta-methyl-5alpha-cholesta-8-en-3beta-ol + 2 H2O + NADP+ | cytosol | 1.14.18.9 | MSMO1 or FAXDC2 | -
4alpha-methylsterol monooxygenase | 4alpha-formyl-4beta-methyl-5alpha-cholesta-8-en-3beta-ol + H+ + NADPH + O2 -> 4alpha-carboxy-4beta-methyl-5alpha-cholesta-8-en-3beta-ol + H2O + NADP+ | cytosol | 1.14.18.9 | MSMO1 or FAXDC2 | -
NAD(P) dependent steroid dehydrogenase-like | 4alpha-carboxy-4beta-methyl-5alpha-cholesta-8-en-3beta-ol + NADP+ -> 4alpha-methyl-5alpha-cholesta-8-en-3-one + CO2 + H+ + NADPH | cytosol | 1.1.1.170 | NSDHL | -
hydroxysteroid 17-beta dehydrogenase (4alpha-methyl-5alpha-cholesta-8-en-3-one) | 4alpha-methyl-5alpha-cholesta-8-en-3-one + H+ + NADPH -> 4alpha-methyl-cholesta-8-enol + NADP+ | cytosol | 1.1.1.270 | HSD17B7 | -
4alpha-methylsterol monooxygenase (4alpha-methyl-cholesta-8-enol) | 4alpha-methyl-cholesta-8-enol + H+ + NADPH + O2 -> 4alpha-hydroxymethyl-5alpha-cholesta-8-en-3beta-ol + H2O + NADP+ | cytosol | 1.14.18.9 | MSMO1 or FAXDC2 | -
4alpha-methylsterol monooxygenase | 4alpha-hydroxymethyl-5alpha-cholesta-8-en-3beta-ol + H+ + NADPH + O2 -> 4alpha-formyl-5alpha-cholesta-8-en-3beta-ol + 2 H2O + NADP+ | cytosol | 1.14.18.9 | MSMO1 or FAXDC2 | -
4alpha-methylsterol monooxygenase (4alpha-formyl-5alpha-cholesta-8-en-3beta-ol) | 4alpha-formyl-5alpha-cholesta-8-en-3beta-ol + H+ + NADPH + O2 -> 4alpha-carboxy-5alpha-cholesta-8-en-3beta-ol + H2O + NADP+ | cytosol | 1.14.18.9 | MSMO1 or FAXDC2 | -
NAD(P) dependent steroid dehydrogenase-like | 4alpha-carboxy-5alpha-cholesta-8-en-3beta-ol + NADP+ -> 5alpha-cholesta-8-en-3-one + CO2 + H+ + NADPH | cytosol | 1.1.1.170 | NSDHL | -
hydroxysteroid 17-beta dehydrogenase (5alpha-cholesta-8-en-3-one) | 5alpha-cholesta-8-en-3-one + H+ + NADPH -> cholestenol + NADP+ | cytosol | 1.1.1.270 | HSD17B7 | -
5alpha-Cholest-7-en-3beta-ol delta7-delta8-isomerase | cholestenol -> lathosterol | cytosol | 5.3.3.5 | EBP | 11111101, 12133002, 4475632, 5810070